Degradation of aromatic compounds - Bombus pyrosoma
KEGG pathway bpyo01220
Organism: Bombus pyrosoma (Eukaryotes > Animals > Insects > Hymenoptera)
Derived from the reference map by orthology, which does not show that the pathway is active here.
Class: Pathway map

[Reactions]
- epsilon-Caprolactone => 6-Hydroxyhexanoic acid. epsilon-Caprolactone + H2O <=> 6-Hydroxyhexanoic acid (R03751, EC 3.1.1.17). Catalysed by gluconolactonase: 122576425, 122576427.
- 6-Hydroxyhexanoic acid => Adipate semialdehyde. 6-Hydroxyhexanoic acid + NADP+ <=> Adipate semialdehyde + NADPH + H+ (R05231, EC 1.1.1.2). Catalysed by alcohol dehydrogenase (NADP+): 122567579, 122575214.
- 1-Hydroxymethylnaphthalene => 1-Naphthaldehyde. 1-Hydroxymethylnaphthalene + NAD+ <=> 1-Naphthaldehyde + NADH + H+ (R06917, EC 1.1.1.1). Catalysed by S-(hydroxymethyl)glutathione dehydrogenase / alcohol dehydrogenase: Fdh (122567231).
- (2-Naphthyl)methanol => 2-Naphthaldehyde. (2-Naphthyl)methanol + NAD+ <=> 2-Naphthaldehyde + NADH + H+ (R06927, EC 1.1.1.1). Catalysed by S-(hydroxymethyl)glutathione dehydrogenase / alcohol dehydrogenase: Fdh.
